Reactions with no subsystem in [Bacteroides] sp. CAG:144 (metagenomic species pangenome msp_0412) (part 2 of 2)
Subsystem of Gut microbiome atlas model msp_0412, a genome-scale metabolic model of [Bacteroides] sp. CAG:144 (metagenomic species pangenome msp_0412). It holds 420 reactions.

211. L-aspartate:NAD+ oxidoreductase (deaminating) (rxn04952), EC 1.4.1.21
   NADH + NH3 + Oxaloacetate + H+ -> H2O + NAD + L-Aspartate  (cytosol)

212. L-aspartate:NADP+ oxidoreductase (deaminating) (rxn04953), EC 1.4.1.21
   NADPH + NH3 + Oxaloacetate + H+ -> H2O + NADP + L-Aspartate  (cytosol)

213. di-trans,poly-cis-decaprenyl-diphosphate:isopentenyl-diphosphate (rxn05030), EC 2.5.1.31
   Isopentenyldiphosphate + all trans Decaprenyl diphosphate -> PPi + Bactoprenyl diphosphate  (cytosol)

214. murein polymerizing transglycosylase 2 (three linked units) (rxn08958)
   Undecaprenyl-diphospho-N-acetylmuramoyl--N-acetylglucosamine-L-ala-D-glu-meso-2-6-diaminopimeloyl-D-ala-D-ala + two linked disacharide pentapeptide murein units (uncrosslinked, middle of chain) <-> Bactoprenyl diphosphate + three linked disacharide pentapeptide murein units (uncrosslinked, middle of chain)  (cytosol)

215. murein crosslinking transpeptidase 1A:(A2pm->D-ala) (periplasm) (rxn08889)
   three linked disacharide pentapeptide murein units (uncrosslinked, middle of chain) <-> 2 D-Alanine + three disacharide linked murein units (pentapeptide crosslinked tetrapeptide (A2pm->D-ala) tetrapeptide corsslinked tetrapeptide (A2pm->D-ala)) (middle of chain)  (cytosol)

216. murein D,D-carboxypeptidase (murein5px4p) (periplasm) (rxn08890), EC 3.4.16.4
   H2O + two disacharide linked murein units, pentapeptide crosslinked tetrapeptide (A2pm->D-ala) (middle of chain) <-> D-Alanine + two disacharide linked murein units, tetrapeptide corsslinked tetrapeptide (A2pm->D-ala) (middle of chain)  (cytosol)

217. murein D,D-carboxypeptidase (murein5px4px4p) (periplasm) (rxn08891), EC 3.4.16.4
   H2O + three disacharide linked murein units (pentapeptide crosslinked tetrapeptide (A2pm->D-ala) tetrapeptide corsslinked tetrapeptide (A2pm->D-ala)) (middle of chain) <-> D-Alanine + three disacharide linked murein units (tetrapeptide crosslinked tetrapeptide (A2pm->D-ala) & tetrapeptide corsslinked tetrapeptide (A2pm->D-ala)) (middle of chain)  (cytosol)

218. murein D,D-carboxypeptidase (murein5p5p) (periplasm) (rxn08892), EC 3.4.16.4
   H2O + two linked disacharide pentapeptide murein units (uncrosslinked, middle of chain) <-> D-Alanine + two linked disacharide pentapeptide and tetrapeptide murein units (uncrosslinked, middle of chain)  (cytosol)

219. murein D,D-carboxypeptidase (murein5p4p) (periplasm) (rxn08893), EC 3.4.16.4
   H2O + two linked disacharide pentapeptide and tetrapeptide murein units (uncrosslinked, middle of chain) <-> D-Alanine + two linked disacharide tetrapeptide murein units (uncrosslinked, middle of chain)  (cytosol)

220. murein D,D-carboxypeptidase (murein5p3p) (periplasm) (rxn08894), EC 3.4.16.4
   H2O + two linked disacharide pentapeptide and tripeptide murein units (uncrosslinked, middle of chain) <-> D-Alanine + two linked disacharide tetrapeptide and tripeptide murein units (uncrosslinked, middle of chain)  (cytosol)

221. murein L,D-carboxypeptidase (murein4p3p) (periplasm) (rxn08929), EC 3.4.17.13
   H2O + two linked disacharide tetrapeptide and tripeptide murein units (uncrosslinked, middle of chain) <-> D-Alanine + two linked disacharide tripeptide murein units (uncrosslinked, middle of chain)  (cytosol)

222. murein D,D-endopeptidase (murein5px4p) (periplasm) (rxn08897)
   H2O + two disacharide linked murein units, pentapeptide crosslinked tetrapeptide (A2pm->D-ala) (middle of chain) <-> two linked disacharide pentapeptide and tetrapeptide murein units (uncrosslinked, middle of chain)  (cytosol)

223. 5'-ribonucleotide phosphohydrolase (rxn05050), EC 3.1.3.5
   H2O + 5'-Ribonucleotide -> Phosphate + H+ + Ribonucleoside  (cytosol)

224. FACOAL140(ISO) (rxn05247), EC 6.2.1.3
   ATP + CoA + H+ + fa1 -> PPi + AMP + fa1coa  (cytosol)

225. isotetradecanoyl-1-acylglycerol-3-phosphate O-acyltransferase (rxn10216), EC 2.3.1.51
   fa1coa + 1-isotetradecanoyl-sn-glycerol 3-phosphate -> CoA + 1,2-diisotetradecanoyl-sn-glycerol 3-phosphate  (cytosol)

226. FACOAL150(anteiso) (rxn05248), EC 6.2.1.3
   ATP + CoA + H+ + fa4 -> PPi + AMP + fa4coa  (cytosol)

227. anteisopentadecanoyl-1-acylglycerol-3-phosphate O-acyltransferase (rxn10218), EC 2.3.1.51
   fa4coa + 1-anteisopentadecanoyl-sn-glycerol 3-phosphate -> CoA + 1,2-dianteisopentadecanoyl-sn-glycerol 3-phosphate  (cytosol)

228. FACOAL150(ISO) (rxn05249), EC 6.2.1.3
   ATP + CoA + H+ + fa3 -> PPi + AMP + fa3coa  (cytosol)

229. isopentadecanoyl-1-acylglycerol-3-phosphate O-acyltransferase (rxn10217), EC 2.3.1.51
   fa3coa + 1-isopentadecanoyl-sn-glycerol 3-phosphate -> CoA + 1,2-diisopentadecanoyl-sn-glycerol 3-phosphate  (cytosol)

230. FACOAL160(ISO) (rxn05250), EC 6.2.1.3
   ATP + CoA + H+ + fa6 -> PPi + AMP + fa6coa  (cytosol)

231. isohexadecanoyl-1-acylglycerol-3-phosphate O-acyltransferase (rxn10219), EC 2.3.1.51
   fa6coa + 1-isohexadecanoyl-sn-glycerol 3-phosphate -> CoA + 1,2-diisohexadecanoyl-sn-glycerol 3-phosphate  (cytosol)

232. FACOAL170(anteiso) (rxn05251), EC 6.2.1.3
   ATP + CoA + H+ + fa12 -> PPi + AMP + fa12coa  (cytosol)

233. anteisoheptadecanoyl-1-acylglycerol-3-phosphate O-acyltransferase (rxn10215), EC 2.3.1.51
   fa12coa + 1-anteisoheptadecanoyl-sn-glycerol 3-phosphate -> CoA + 1,2-dianteisoheptadecanoyl-sn-glycerol 3-phosphate  (cytosol)

234. FACOAL170(ISO) (rxn05252), EC 6.2.1.3
   ATP + CoA + H+ + fa11 -> PPi + AMP + fa11coa  (cytosol)

235. isoheptadecanoyl-1-acylglycerol-3-phosphate O-acyltransferase (rxn10214), EC 2.3.1.51
   fa11coa + 1-isoheptadecanoyl-sn-glycerol 3-phosphate -> CoA + 1,2-diisoheptadecanoyl-sn-glycerol 3-phosphate  (cytosol)

236. rxn05778, EC 1.4.1.1, 1.4.1.2, 1.4.1.3, 1.4.1.4, 1.4.1.5, 1.4.1.7, 1.4.1.8, 1.4.1.9, 1.4.1.10, 1.4.1.12, 1.4.1.15, 1.4.1.19, 1.4.1.20
   NADH + NH3 + 2-Oxo acid -> H2O + NAD + alpha-Amino acid  (cytosol)

237. rxn05779, EC 1.4.1.1, 1.4.1.2, 1.4.1.3, 1.4.1.4, 1.4.1.5, 1.4.1.7, 1.4.1.8, 1.4.1.9, 1.4.1.10, 1.4.1.12, 1.4.1.15, 1.4.1.19, 1.4.1.20
   NADPH + NH3 + 2-Oxo acid -> H2O + NADP + alpha-Amino acid  (cytosol)

238. Aldehyde:NAD+ oxidoreductase (rxn05853), EC 1.2.1.3
   H2O + NAD + RCHO -> NADH + Carboxylic acid + 2 H+  (cytosol)

239. Acyl phosphate phosphohydrolase (rxn05854), EC 3.6.1.7
   H2O + Acyl phosphate -> Phosphate + Carboxylic acid + 2 H+  (cytosol)

240. 3-Acylpyruvate acylhydrolase (rxn05856), EC 3.7.1.5
   H2O + 3-Acylpyruvate -> Pyruvate + Carboxylic acid + H+  (cytosol)

241. Secondary_alcohol:NAD+ oxidoreductase (rxn05872), EC 1.1.1.1
   NADH + H+ + Ketone -> NAD + Secondary alcohol  (cytosol)

242. Orthophosphoric-monoester phosphohydrolase (alkaline optimum) (rxn05874), EC 3.1.3.1, 3.1.3.2
   H2O + Phosphate monoester -> Phosphate + Alcohol + H+  (cytosol)

243. Dethiobiotin:sulfur sulfurtransferase (rxn05927), EC 2.8.1.6
   2 S-Adenosyl-L-methionine + S + Dethiobiotin -> 2 L-Methionine + BIOT + 2 5'-Deoxyadenosine  (cytosol)

244. Formate acetyltransferase-glycine (rxn06768), EC 1.97.1.4
   S-Adenosyl-L-methionine + Dihydroflavodoxin + [Formate C-acetyltransferase]-glycine <-> L-Methionine + 5'-Deoxyadenosine + Flavodoxin semiquinone + [Formate C-acetyltransferase]-glycin-2-yl radical  (cytosol)

245. L-methionine:thioredoxin-disulfide S-oxidoreductase (rxn07437), EC 1.8.4.11, 1.8.4.13
   H2O + L-Methionine + trdox <-> trdrd + L-Methionine (S)-S-oxide  (cytosol)

246. cysteine synthase (Thiosulfate) (rxn05733), EC 4.2.99.8, 2.5.1.47, 2.5.1.49
   H2S2O3 + O-Acetyl-L-serine + trdrd -> Acetate + Sulfite + L-Cysteine + trdox  (cytosol)

247. peptide-L-methionine:thioredoxin-disulfide S-oxidoreductase (rxn06595), EC 1.8.4.11
   H2O + trdox + Peptide-L-methionine <-> trdrd + Peptide-L-methionine (S)-S-oxide  (cytosol)

248. 2'-Deoxyribonucleoside diphosphate:oxidized-thioredoxin (rxn06641), EC 1.17.4.1
   trdrd + Ribonucleoside diphosphate -> H2O + 2'-Deoxyribonucleoside diphosphate + trdox  (cytosol)

249. peptide-methionine:thioredoxin-disulfide S-oxidoreductase (rxn07438), EC 1.8.4.12
   H2O + trdox + Peptide-L-methionine <-> trdrd + Peptide-L-methionine (R)-S-oxide  (cytosol)

250. 2'-Deoxyribonucleoside triphosphate:oxydized-thioredoxin (rxn06648), EC 1.17.4.2
   Ribonucleoside triphosphate + trdrd -> H2O + 2'-Deoxyribonucleoside triphosphate + trdox  (cytosol)

251. L-methionine:thioredoxin-disulfide S-oxidoreductase [L-methionine (rxn07439), EC 1.8.4.14
   H2O + L-Methionine + trdox <-> trdrd + L-Methionine (R)-S-oxide  (cytosol)

252. L-Histidinal:NAD+ oxidoreductase (rxn05934), EC 1.1.1.23
   2 NADH + H+ + L-Histidine -> H2O + 2 NAD + L-Histidinal  (cytosol)

253. triacylglycerol acylhydrolase (rxn05990), EC 3.1.1.3, 3.1.1.34, 3.1.1.79
   H2O + Triglyceride -> Carboxylic acid + H+ + 1,2-Diacyl-sn-glycerol  (cytosol)

254. 1,2-Diacyl-sn-glycerol acylhydrolase (rxn06218), EC 3.1.1.3
   H2O + 1,2-Diacyl-sn-glycerol -> Carboxylic acid + H+ + 2-Glyceride  (cytosol)

255. acyl-[acyl-carrier-protein]:NAD+ oxidoreductase (rxn05994), EC 1.3.1.9
   NADH + H+ + trans-2,3-Dehydroacyl-[acyl-carrier protein] -> NAD + Acyl-[acyl-carrier protein]  (cytosol)

256. Acyl-[acyl-carrier protein]:NADP+ oxidoreductase (A-specific) (rxn05995), EC 1.3.1.10, 1.3.1.39
   NADPH + H+ + trans-2,3-Dehydroacyl-[acyl-carrier protein] -> NADP + Acyl-[acyl-carrier protein]  (cytosol)

257. NADH:ubiquinone oxidoreductase (rxn06108), EC 1.6.5.3
   NADH + H+ + Q -> NAD + QH2  (cytosol)

258. ATP:N-acyl-D-mannosamine 6-phosphotransferase (rxn06206), EC 2.7.1.60
   ATP + N-Acyl-D-mannosamine -> ADP + N-Acyl-D-mannosamine 6-phosphate  (cytosol)

259. UDP-N-acetyl-D-glucosamine:phosphatidylinositol (rxn06209), EC 2.4.1.198
   UDP-N-acetylglucosamine + 1-Phosphatidyl-myo-inositol <-> UDP + N-Acetyl-D-glucosaminylphosphatidylinositol  (cytosol)

260. Hydorogen-peroxide:hydrogen-peroxide oxidoreductase (rxn06212), EC 1.11.1.6
   2 O2 + 2 3-Hydroxyanthranilate -> 2 H2O2 + 2 H+ + Cinnavalininate  (cytosol)

261. rxn06285, EC 2.1.1.72
   S-Adenosyl-L-methionine + DNA adenine -> S-Adenosyl-homocysteine + H+ + DNA 6-methylaminopurine  (cytosol)

262. S-Adenosyl-L-methionine:DNA-cytosine N-methyltransferase (rxn06293), EC 2.1.1.113
   S-Adenosyl-L-methionine + DNA cytosine -> S-Adenosyl-homocysteine + H+ + DNA N4-methylcytosine  (cytosol)

263. tRNA-uridine uracilmutase (rxn06298), EC 5.4.99.12
   tRNA uridine -> tRNA pseudouridine  (cytosol)

264. alpha-L-fucoside fucohydrolase (rxn06328), EC 3.2.1.51
   H2O + alpha-L-Fucoside -> Alcohol + L-Fucose  (cytosol)

265. rxn06394, EC 3.2.1.18
   H2O + GM3 -> Neu5Ac + LacCer  (cytosol)

266. Hydrogen selenide:NADP+ oxidoreductase (rxn06418), EC 1.8.1.2
   3 NADP + 9 H+ + Selenite -> 3 H2O + 3 NADPH + Selenide  (cytosol)

267. tRNA-guanine:queuine tRNA-ribosyltransferase (rxn06485), EC 2.4.2.29
   Base Q + tRNA guanine -> H+ + Guanine + tRNA queuine  (cytosol)

268. NADH:protein-disulfide oxidoreductase (rxn06525), EC 1.8.1.8
   NAD + Protein dithiol -> NADH + H+ + Protein disulfide  (cytosol)

269. NADPH:protein-disulfide oxidoreductase (rxn06526), EC 1.8.1.8
   NADP + Protein dithiol <-> NADPH + H+ + Protein disulfide  (cytosol)

270. S-Adenosyl-L-methionine:histone-L-lysine N6-methyltransferase (rxn06537), EC 2.1.1.43
   S-Adenosyl-L-methionine + Histone-L-lysine -> S-Adenosyl-homocysteine + H+ + Histone N6-methyl-L-lysine  (cytosol)

271. GDP-L-fucose:beta-D-galactosyl-R 2-fucosyltransferase (rxn06581), EC 2.4.1.69
   GDP-L-fucose + beta-D-Galactosyl-R <-> GDP + alpha-L-Fucosyl-1,2-beta-D-galactosyl-R  (cytosol)

272. S-(2-Hydroxyacyl)glutathione hydrolase (rxn06584), EC 3.1.2.6
   H2O + S-(2-Hydroxyacyl)glutathione -> GSH + 2-Hydroxy carboxylate  (cytosol)

273. arsenate reductase (rxn08171), EC 1.20.4.1
   2 GSH + 2 H+ + Arsenate <-> H2O + Oxidized glutathione + Arsenite  (cytosol)

274. Aminoacyl-tRNA aminoacylhydrolase (rxn06624), EC 3.1.1.29
   H2O + N-Substituted aminoacyl-tRNA -> H+ + tRNA + N-Substituted amino acid  (cytosol)

275. rxn06760, EC 3.2.1.18
   H2O + GD1a -> Neu5Ac + GM1  (cytosol)

276. D-Galactosyl-N-acetyl-D-galactosaminyl-(N-acetylneuraminyl)-D- (rxn06751), EC 3.2.1.23
   H2O + GM1 -> Galactose + GM2  (cytosol)

277. rxn06752, EC 3.2.1.18
   H2O + GM2 -> Neu5Ac + GA2  (cytosol)

278. Cyanoglycoside glucohydrolase (rxn06823), EC 3.2.1.21
   H2O + Cyanoglycoside -> D-Glucose + Cyanohydrin  (cytosol)

279. rxn06889, EC 1.1.1.1
   cis-3-Chloro-2-propene-1-ol -> 2 H+ + cis-3-Chloroallyl aldehyde  (cytosol)

280. Formyl-L-methionyl peptide amidohydrolase (rxn06947), EC 3.5.1.88
   H2O + Formyl-L-methionyl peptide <-> Formate + H+ + Methionyl peptide  (cytosol)

281. rxn07056, EC 3.5.1.1, 3.5.1.2, 3.5.1.3, 3.5.1.4, 3.5.1.5, 3.5.1.6, 3.5.1.12, 3.5.1.19, 3.5.1.20, 3.5.1.29, 3.5.1.30, 3.5.1.35, 3.5.1.38, 3.5.1.42, 3.5.1.43, 3.5.1.44
   H2O + Amide -> NH3 + Carboxylic acid  (cytosol)

282. rxn07059, EC 3.5.3.5, 3.5.3.6, 3.5.3.9, 3.5.3.12, 3.5.3.13
   NH3 + Amide -> H2O + H+ + Amidines  (cytosol)

283. NADH:quinone oxidoreductase (rxn07251), EC 1.6.5.2
   NADH + H+ + Chinone -> NAD + Quinol  (cytosol)

284. 3-oxoacyl-[acyl-carrier-protein] reductase (n-C12:1) (rxn07987), EC 1.1.1.100
   NADPH + H+ + 3-oxo-cis-dodec-5-enoyl-[acyl-carrier protein] -> NADP + (R)-3-hydroxy-cis-dodec-5-enoyl-[acyl-carrier protein]  (cytosol)

285. 3-oxoacyl-[acyl-carrier-protein] reductase (n-C14:1) (rxn07989), EC 1.1.1.100
   NADPH + H+ + 3-oxo-cis-myristol-7-eoyl-[acyl-carrier protein] -> NADP + (R)-3-hydroxy-cis-myristol-7-eoyl-[acyl-carrier protein]  (cytosol)

286. 3-oxoacyl-[acyl-carrier-protein] reductase (n-C16:1) (rxn07991), EC 1.1.1.100
   NADPH + H+ + 3-oxo-cis-palm-9-eoyl-[acyl-carrier protein] -> NADP + (R)-3-hydroxy-cis-palm-9-eoyl-[acyl-carrier protein]  (cytosol)

287. 3-oxoacyl-[acyl-carrier-protein] reductase (n-C18:0) (rxn07992), EC 1.1.1.100
   NADPH + H+ + 3-Oxooctadecanoyl-[acyl-carrier protein] -> NADP + R-3-Hydroxyoctadecanoyl-acyl-carrierprotein-  (cytosol)

288. 3-oxoacyl-[acyl-carrier-protein] reductase (n-C18:1) (rxn07993), EC 1.1.1.100
   NADPH + H+ + 3-oxo-cis-vacc-11-enoyl-[acyl-carrier protein] -> NADP + (R)-3-hydroxy-cis-vacc-11-enoyl-[acyl-carrier protein]  (cytosol)

289. 3-oxoacyl-[acyl-carrier-protein] reductase (n-C4:0) (rxn07994), EC 1.1.1.100
   NADPH + H+ + Acetoacetyl-ACP -> NADP + (R)-3-Hydroxyacyl-[acyl-carrier protein]  (cytosol)

290. 1-tetradecanoyl-sn-glycerol 3-phosphate O-acyltransferase (n-C12:0) (rxn08083), EC 2.3.1.51
   Dodecanoyl-ACP + 1-dodecanoyl-sn-glycerol 3-phosphate -> ACP + 1,2-didodecanoyl-sn-glycerol 3-phosphate  (cytosol)

291. 1-tetradec-7-enoyl-sn-glycerol 3-phosphate O-acyltransferase (n-C14:1) (rxn08085), EC 2.3.1.51
   Tetradecenoyl-ACP + 1-tetradec-7-enoyl-sn-glycerol 3-phosphate <-> ACP + 1,2-ditetradec-7-enoyl-sn-glycerol 3-phosphate  (cytosol)

292. 1-octadec-7-enoyl-sn-glycerol 3-phosphate O-acyltransferase (n-C18:1) (rxn08089), EC 2.3.1.51
   Octadecenoyl-ACP + 1-octadec-11-enoyl-sn-glycerol 3-phosphate <-> ACP + 1,2-dioctadec-11-enoyl-sn-glycerol 3-phosphate  (cytosol)

293. 1-tetradecanoyl-sn-glycerol 3-phosphate O-acyltransferase (n-C14:0) (rxn08084), EC 2.3.1.51
   Myristoyl-ACP + 1-tetradecanoyl-sn-glycerol 3-phosphate -> ACP + 1,2-ditetradecanoyl-sn-glycerol 3-phosphate  (cytosol)

294. 1-hexadecanoyl-sn-glycerol 3-phosphate O-acyltransferase (n-C16:0) (rxn08086), EC 2.3.1.51
   Palmitoyl-ACP + 1-hexadecanoyl-sn-glycerol 3-phosphate -> ACP + 1,2-dihexadecanoyl-sn-glycerol 3-phosphate  (cytosol)

295. 4-amino-2-methyl-5-phosphomethylpyrimidine synthetase (rxn08131)
   H2O + NAD + AIR -> NADH + 2 Formate + 4 H+ + 4-Amino-5-phosphomethyl-2-methylpyrimidine  (cytosol)

296. Biotin synthase (rxn08180), EC 2.8.1.6
   S-Adenosyl-L-methionine + S + Dethiobiotin -> L-Methionine + H+ + BIOT + 5'-Deoxyadenosine  (cytosol)

297. diacylglycerol kinase (n-C12:0) (rxn08294), EC 2.7.1.107
   ATP + 1,2-Diacyl-sn-glycerol didodecanoyl -> ADP + 1,2-didodecanoyl-sn-glycerol 3-phosphate  (cytosol)

298. diacylglycerol kinase (n-C14:0) (rxn08295), EC 2.7.1.107
   ATP + 1,2-Diacyl-sn-glycerol ditetradecanoyl -> ADP + 1,2-ditetradecanoyl-sn-glycerol 3-phosphate  (cytosol)

299. diacylglycerol kinase (n-C14:1) (rxn08296), EC 2.7.1.107
   ATP + 1,2-Diacyl-sn-glycerol ditetradec-7-enoyl -> ADP + 1,2-ditetradec-7-enoyl-sn-glycerol 3-phosphate  (cytosol)

300. diacylglycerol kinase (n-C16:0) (rxn08297), EC 2.7.1.107
   ATP + 1,2-Diacyl-sn-glycerol dihexadecanoyl -> ADP + 1,2-dihexadecanoyl-sn-glycerol 3-phosphate  (cytosol)

301. diacylglycerol kinase (n-C16:1) (rxn08298), EC 2.7.1.107
   ATP + 1,2-Diacyl-sn-glycerol dihexadec-9-enoyl -> ADP + 1,2-dihexadec-9-enoyl-sn-glycerol 3-phosphate  (cytosol)

302. diacylglycerol kinase (n-C18:0) (rxn08299), EC 2.7.1.107
   ATP + 1,2-Diacyl-sn-glycerol dioctadecanoyl -> ADP + 1,2-dioctadecanoyl-sn-glycerol 3-phosphate  (cytosol)

303. diacylglycerol kinase (n-C18:1) (rxn08300), EC 2.7.1.107
   ATP + 1,2-Diacyl-sn-glycerol dioctadec-11-enoyl -> ADP + 1,2-dioctadec-11-enoyl-sn-glycerol 3-phosphate  (cytosol)

304. enoyl-[acyl-carrier-protein] reductase (NADH) (n-C12:1) (rxn08386), EC 1.3.1.9
   NADH + H+ + trans-3-cis-5-dodecenoyl-[acyl-carrier protein] -> NAD + cis-dodec-5-enoyl-[acyl-carrier protein]  (cytosol)

305. enoyl-[acyl-carrier-protein] reductase (NADPH) (n-C12:1) (rxn08387), EC 1.3.1.10
   NADPH + H+ + trans-3-cis-5-dodecenoyl-[acyl-carrier protein] -> NADP + cis-dodec-5-enoyl-[acyl-carrier protein]  (cytosol)

306. enoyl-[acyl-carrier-protein] reductase (NADH) (n-C14:1) (rxn08390), EC 1.3.1.9
   NADH + H+ + trans-3-cis-7-myristoleoyl-[acyl-carrier protein] -> NAD + Tetradecenoyl-ACP  (cytosol)

307. fatty-acyl-ACP hydrolase (rxn08435), EC 3.1.2.14
   H2O + Tetradecenoyl-ACP -> H+ + ACP + tetradecenoate  (cytosol)

308. fatty-acid-CoA ligase (tetradecenoate transport via vectoral Co-A coupling) (rxn08451), EC 6.2.1.3
   ATP + CoA + H+ + tetradecenoate -> PPi + AMP + Tetradecenoyl-CoA  (cytosol)

309. enoyl-[acyl-carrier-protein] reductase (NADPH) (n-C14:1) (rxn08391), EC 1.3.1.10
   NADPH + H+ + trans-3-cis-7-myristoleoyl-[acyl-carrier protein] -> NADP + Tetradecenoyl-ACP  (cytosol)

310. enoyl-[acyl-carrier-protein] reductase (NADH) (n-C16:1) (rxn08394), EC 1.3.1.9
   NADH + H+ + trans-3-cis-9-palmitoleoyl-[acyl-carrier protein] -> NAD + Hexadecenoyl-ACP  (cytosol)

311. 1-hexadec-7-enoyl-sn-glycerol 3-phosphate O-acyltransferase (n-C16:1) (rxn08087), EC 2.3.1.51
   Hexadecenoyl-ACP + 1-hexadec-9-enoyl-sn-glycerol 3-phosphate -> ACP + 1,2-dihexadec-9-enoyl-sn-glycerol 3-phosphate  (cytosol)

312. fatty-acyl-ACP hydrolase (rxn08437), EC 3.1.2.14
   H2O + Hexadecenoyl-ACP -> H+ + ACP + hexadecenoate  (cytosol)

313. fatty-acid-CoA ligase (hexadecenoate transport via vectoral Co-A coupling) (rxn08453), EC 6.2.1.3
   ATP + CoA + H+ + hexadecenoate -> PPi + AMP + Hexadecenoyl-CoA  (cytosol)

314. enoyl-[acyl-carrier-protein] reductase (NADPH) (n-C16:1) (rxn08395), EC 1.3.1.10
   NADPH + H+ + trans-3-cis-9-palmitoleoyl-[acyl-carrier protein] -> NADP + Hexadecenoyl-ACP  (cytosol)

315. enoyl-[acyl-carrier-protein] reductase (NADH) (n-C18:0) (rxn08396), EC 1.3.1.9
   NADH + H+ + trans-octadec-2-enoyl-[acyl-carrier protein] -> NAD + Octadecanoyl-ACP  (cytosol)

316. 1-octadecanoyl-sn-glycerol 3-phosphate O-acyltransferase (n-C18:0) (rxn08088), EC 2.3.1.51
   Octadecanoyl-ACP + 1-octadecanoyl-sn-glycerol 3-phosphate -> ACP + 1,2-dioctadecanoyl-sn-glycerol 3-phosphate  (cytosol)

317. enoyl-[acyl-carrier-protein] reductase (NADPH) (n-C18:0) (rxn08397), EC 1.3.1.10
   NADPH + H+ + trans-octadec-2-enoyl-[acyl-carrier protein] -> NADP + Octadecanoyl-ACP  (cytosol)

318. enoyl-[acyl-carrier-protein] reductase (NADH) (n-C18:1) (rxn08398), EC 1.3.1.9
   NADH + H+ + trans-3-cis-11-vacceoyl-[acyl-carrier protein] -> NAD + Octadecenoyl-ACP  (cytosol)

319. fatty-acyl-ACP hydrolase (rxn09455), EC 3.1.2.14
   H2O + Octadecenoyl-ACP -> H+ + ACP + octadecenoate  (cytosol)

320. fatty-acid-CoA ligase (octadecenoate transport via vectoral Co-A coupling) (rxn08455), EC 6.2.1.3
   ATP + CoA + H+ + octadecenoate -> PPi + AMP + Octadecenoyl-CoA  (cytosol)

321. enoyl-[acyl-carrier-protein] reductase (NADPH) (n-C18:1) (rxn08399), EC 1.3.1.10
   NADPH + H+ + trans-3-cis-11-vacceoyl-[acyl-carrier protein] -> NADP + Octadecenoyl-ACP  (cytosol)

322. fatty-acid-CoA ligase (decanoate transport via vectoral Co-A coupling) (rxn08448), EC 6.2.1.3
   ATP + CoA + H+ + Decanoate -> PPi + AMP + Decanoyl-CoA  (cytosol)

323. fatty-acid-CoA ligase (dodecanoate transport via vectoral Co-A coupling) (rxn08449), EC 6.2.1.3
   ATP + CoA + H+ + ddca -> PPi + AMP + Lauroyl-CoA  (cytosol)

324. fatty-acid-CoA ligase (octadecanoate transport via vectoral Co-A coupling) (rxn08454), EC 6.2.1.3
   ATP + CoA + H+ + ocdca -> PPi + AMP + strcoa  (cytosol)

325. stearoyl-1-acylglycerol-3-phosphate O-acyltransferase (rxn10213), EC 2.3.1.51
   strcoa + 1-octadecanoyl-sn-glycerol 3-phosphate -> CoA + 1,2-dioctadecanoyl-sn-glycerol 3-phosphate  (cytosol)

326. fatty-acid-CoA ligase (hexanoate transport via vectoral Co-A coupling) (rxn08456), EC 6.2.1.3
   ATP + CoA + H+ + Hexanoate -> PPi + AMP + Hexanoyl-CoA  (cytosol)

327. fatty-acid-CoA ligase (octanoate transport via vectoral Co-A coupling) (rxn08457), EC 6.2.1.3
   ATP + CoA + H+ + octanoate -> PPi + AMP + Octanoyl-CoA  (cytosol)

328. Glycerophosphodiester phosphodiesterase (Glycerophosphoserine) (rxn08668), EC 3.1.4.46
   H2O + Glycerophosphoserine -> L-Serine + Glycerol-3-phosphate  (cytosol)

329. Glycerophosphodiester phosphodiesterase (Glycerophosphoglycerol) (rxn08669), EC 3.1.4.46
   H2O + Glycerophosphoglycerol -> Glycerol-3-phosphate + Glycerol  (cytosol)

330. Lysyl-tRNA synthetase (rxn08857), EC 6.1.1.6
   ATP + L-Lysine + H+ + tRNA(Lys) -> PPi + AMP + L-Lysine-tRNA (Lys)  (cytosol)

331. murein L,D-carboxypeptidase (murein5px4p) (periplasm) (rxn08926), EC 3.4.17.13
   H2O + two disacharide linked murein units, pentapeptide crosslinked tetrapeptide (A2pm->D-ala) (middle of chain) <-> Ala-Ala + two disacharide linked murein units, tripeptide crosslinked tetrapeptide (A2pm->D-ala) (middle of chain)  (cytosol)

332. murein L,D-carboxypeptidase (murein5p5p) (periplasm) (rxn08928), EC 3.4.17.13
   H2O + two linked disacharide pentapeptide murein units (uncrosslinked, middle of chain) <-> Ala-Ala + two linked disacharide pentapeptide and tripeptide murein units (uncrosslinked, middle of chain)  (cytosol)

333. 5'-nucleotidase (dIMP) (rxn09010), EC 3.1.3.5
   H2O + dIMP -> Phosphate + H+ + Deoxyinosine  (cytosol)

334. Nucleoside triphosphate tripolyhydrolase (rxn09016), EC 3.1.5.1
   H2O + GTP -> H+ + Guanosine + Triphosphate  (cytosol)

335. polyphosphate kinase (rxn09176), EC 2.7.4.1
   ATP + Phosphate + H+ <-> ADP + PPi  (cytosol)

336. UDP-N-acetyl-D-glucosamine pyrophosphohydrolase (periplasm) (rxn09341), EC 3.6.1.45
   H2O + UDP-N-acetylglucosamine -> UMP + N-Acetyl-D-glucosamine1-phosphate  (cytosol)

337. N-acetyl-D-glucosamine 1-phosphatase (periplasm) (rxn08038), EC 3.1.3.10
   H2O + N-Acetyl-D-glucosamine1-phosphate -> Phosphate + H+ + N-Acetyl-D-glucosamine  (cytosol)

338. UDPgalactose pyrophosphohydrolase (rxn09348), EC 3.6.1.45
   H2O + UDP-galactose -> UMP + D-Galactose 1-phosphate  (cytosol)

339. D-galactose 1-phosphatase (rxn08571), EC 3.1.3.10
   H2O + D-Galactose 1-phosphate -> Phosphate + H+ + Galactose  (cytosol)

340. UDP-D-glucuronate pyrophosphohydrolase (periplasm) (rxn09355), EC 3.6.1.45
   H2O + UDPglucuronate -> UMP + D-Glucuronate 1-phosphate  (cytosol)

341. 1,4-alpha-glucan branching enzyme (rxn09399), EC 2.4.1.18
   Amylose <-> Glycogen  (cytosol)

342. cpd00155 phosphorylase (rxn05740), EC 2.4.1.1
   Phosphate + H+ + Glycogen <-> Glucose-1-phosphate + glycogen(n-1)  (cytosol)

343. glycogen phosphorylase (rxn10363), EC 2.4.1.1
   Phosphate + H+ + branching glycogen <-> Glucose-1-phosphate + glycogen(n-1)branch  (cytosol)

344. glycogen synthase (ADPGlc) (rxn08615), EC 2.4.1.21
   ADPglucose + glycogen(n-1) <-> ADP + Glycogen  (cytosol)

345. 1,4-alpha-glucan branching enzyme (glycogen -> bglycogen) (rxn08605), EC 2.4.1.18
   Glycogen <-> branching glycogen  (cytosol)

346. glycogen synthase (UDPGlc) (rxn09398), EC 2.4.1.11
   UDP-glucose + glycogen(n-1) <-> UDP + Glycogen  (cytosol)

347. glutamate-5-semialdehyde dehydrogenase (rxn09412), EC 1.2.1.41
   NADH + L-Glutamyl 5-phosphate <-> NAD + Phosphate + L-Glutamate5-semialdehyde  (cytosol)

348. fatty-acid--CoA ligase (n-C26:0), peroxisomal (rxn09445), EC 6.2.1.3
   ATP + CoA + H+ + hexacosanoate -> PPi + AMP + Hexacosanoyl-CoA  (cytosol)

349. fatty-acid--CoA ligase (n-C24:0), peroxisomal (rxn09446), EC 6.2.1.3
   ATP + CoA + H+ + tetracosanoate -> PPi + AMP + Lignoceroyl-CoA  (cytosol)

350. fatty-acyl-ACP hydrolase (rxn09454), EC 3.1.2.14
   H2O + Octadecynoyl-ACP -> H+ + ACP + octadecynoate  (cytosol)

351. fatty-acid--CoA ligase (octadecynoate) (rxn09447), EC 6.2.1.3
   ATP + CoA + H+ + octadecynoate -> PPi + AMP + Octadecynoyl-CoA  (cytosol)

352. NADH dehydrogenase, mitochondrial (rxn09523), EC 1.6.99.3
   NADH + H+ + Ubiquinone-6 -> NAD + Ubiquinol-6  (cytosol)

353. biotin synthase (rxn09531), EC 2.8.1.6
   S + Dethiobiotin -> 2 H+ + BIOT  (cytosol)

354. ATP adenylyltransferase (rxn09564), EC 2.7.7.53
   GDP + GTP <-> Phosphate + H+ + GppppG  (cytosol)

355. ATP adenylyltransferase (rxn09565), EC 2.7.7.53
   Phosphate + H+ + P1-(5'-adenosyl),P4-(5'-guanosyl) tetraphosphate -> ADP + GTP  (cytosol)

356. cytosine 5-methyltransferase (rxn09888), EC 2.1.1.37
   S-Adenosyl-L-methionine + Cytosine -> S-Adenosyl-homocysteine + H+ + 5-Methylcytosine  (cytosol)

357. dihydroxy-acid dehydratase (2,3-dihydroxy-3-methylpentanoate) (rxn09889), EC 4.2.1.9
   2,3-Dihydroxy-3-methylvalerate -> H2O + (R)-2-Oxo-3-methylpentanoate  (cytosol)

358. alpha-amylase (rxn09952), EC 3.2.1.1
   Starch <-> Dextrin  (cytosol)

359. alpha-N-arabinofuranosidase (rxn09988), EC 3.2.1.55
   2 H2O + Arabinan <-> 3 L-Arabinose  (cytosol)

360. xylan 1,4-beta-xylosidase (rxn09995), EC 3.2.1.37
   H2O + 1,4-beta-D-Xylan <-> Xylose  (cytosol)

361. fatty-acid--CoA ligase (Iso-C16:1) (rxn10019), EC 6.2.1.3
   ATP + CoA + Fatty acid (Iso-C16:1) -> PPi + AMP + Iso-C16:1 CoA  (cytosol)

362. fatty-acid--CoA ligase (anteiso-C17:1) (rxn10020), EC 6.2.1.3
   ATP + CoA + Fatty acid (Anteiso-C17:1) -> PPi + AMP + Anteiso-C17:1 CoA  (cytosol)

363. fatty-acid--CoA ligase (Iso-C17:1) (rxn10021), EC 6.2.1.3
   ATP + CoA + Fatty acid (Iso-C17:1) -> PPi + AMP + Iso-C17:1 CoA  (cytosol)

364. dCMP deaminase (CMP) (rxn10054), EC 3.5.4.12
   H2O + CMP + H+ -> NH3 + UMP  (cytosol)

365. NAD kinase (GTP) (rxn10056), EC 2.7.1.23
   NAD + GTP -> NADP + GDP  (cytosol)

366. NAD kinase (dGTP) (rxn10058), EC 2.7.1.23
   NAD + dGTP -> NADP + dGDP  (cytosol)

367. NAD kinase (dTTP) (rxn10060), EC 2.7.1.23
   NAD + TTP -> NADP + dTDP  (cytosol)

368. cob(I)alamin adenosyltransferase (rxn10091), EC 2.5.1.17
   H2O + ATP + Cbl <-> Phosphate + PPi + Calomide  (cytosol)

369. Phosphatidylglycerol phosphate phosphatase (Ecoli) (rxn10107), EC 3.1.3.27
   H2O + Phosphatidylglycerophosphate -> Phosphate + H+ + Phospatidylglycerol (Ecoli)  (cytosol)

370. CDP-glycerol:poly(glycerophosphate) glycerophosphotransferase (rxn10192), EC 2.7.8.12
   45 CDPglycerol + N-Acetyl-beta-D-mannosaminyl-1,4-N-acetyl-D- glucosaminyldiphosphoundecaprenol -> 45 CMP + Prenol-45n teichoic acid  (cytosol)

371. palmitoyl-1-acylglycerol-3-phosphate O-acyltransferase (rxn10211), EC 2.3.1.51
   Palmitoyl-CoA + 1-hexadecanoyl-sn-glycerol 3-phosphate -> CoA + 1,2-dihexadecanoyl-sn-glycerol 3-phosphate  (cytosol)

372. myristoyl-1-acylglycerol-3-phosphate O-acyltransferase (rxn10212), EC 2.3.1.51
   Myristoyl-CoA + 1-tetradecanoyl-sn-glycerol 3-phosphate -> CoA + 1,2-ditetradecanoyl-sn-glycerol 3-phosphate  (cytosol)

373. isoheptadecanoyl-phosphatidylserine decarboxylase (rxn10232), EC 4.1.1.65
   CO2 + Diisoheptadecanoylphosphatidylethanolamine -> 2 H+ + Diisoheptadecanoylphosphatidylserine  (cytosol)

374. anteisoheptadecanoyl-phosphatidylserine decarboxylase (rxn10233), EC 4.1.1.65
   CO2 + Dianteisoheptadecanoylphosphatidylethanolamine -> 2 H+ + Dianteisoheptadecanoylphosphatidylserine  (cytosol)

375. isotetradecanoyl-phosphatidylserine decarboxylase (rxn10234), EC 4.1.1.65
   CO2 + Diisotetradecanoylphosphatidylethanolamine -> 2 H+ + Diisotetradecanoylphosphatidylserine  (cytosol)

376. isopentadecanoyl-phosphatidylserine decarboxylase (rxn10235), EC 4.1.1.65
   CO2 + Diisopentadecanoylphosphatidylethanolamine -> 2 H+ + Diisopentadecanoylphosphatidylserine  (cytosol)

377. anteisopentadecanoyl-phosphatidylserine decarboxylase (rxn10236), EC 4.1.1.65
   CO2 + Dianteisopentadecanoylphosphatidylethanolamine -> 2 H+ + Dianteisopentadecanoylphosphatidylserine  (cytosol)

378. isohexadecanoyl-phosphatidylserine decarboxylase (rxn10237), EC 4.1.1.65
   CO2 + Diisohexadecanoylphosphatidylethanolamine -> 2 H+ + Diisohexadecanoylphosphatidylserine  (cytosol)

379. isoheptadecanoyl-Diacylglycerol kinase (rxn10253), EC 2.7.1.107
   ATP + 1,2-Diisoheptadecanoyl-sn-glycerol -> ADP + 1,2-diisoheptadecanoyl-sn-glycerol 3-phosphate  (cytosol)

380. anteisoheptadecanoyl-Diacylglycerol kinase (rxn10254), EC 2.7.1.107
   ATP + 1,2-Dianteisoheptadecanoyl-sn-glycerol -> ADP + 1,2-dianteisoheptadecanoyl-sn-glycerol 3-phosphate  (cytosol)

381. isotetradecanoyl-Diacylglycerol kinase (rxn10255), EC 2.7.1.107
   ATP + 1,2-Diisotetradecanoyl-sn-glycerol -> ADP + 1,2-diisotetradecanoyl-sn-glycerol 3-phosphate  (cytosol)

382. isopentadecanoyl-Diacylglycerol kinase (rxn10256), EC 2.7.1.107
   ATP + 1,2-Diisopentadecanoyl-sn-glycerol -> ADP + 1,2-diisopentadecanoyl-sn-glycerol 3-phosphate  (cytosol)

383. anteisopentadecanoyl-Diacylglycerol kinase (rxn10257), EC 2.7.1.107
   ATP + 1,2-Dianteisopentadecanoyl-sn-glycerol -> ADP + 1,2-dianteisopentadecanoyl-sn-glycerol 3-phosphate  (cytosol)

384. isohexadecanoyl-Diacylglycerol kinase (rxn10258), EC 2.7.1.107
   ATP + 1,2-Diisohexadecanoyl-sn-glycerol -> ADP + 1,2-diisohexadecanoyl-sn-glycerol 3-phosphate  (cytosol)

385. palmitoyl-lipoteichoic acid synthesis (n=24), linked, unsubstituted (rxn10289), EC 2.7.8.12
   24 CDPglycerol + Diglucosyl-1,2 dipalmitoylglycerol -> 24 CMP + Palmitoyllipoteichoic acid (n=24), linked, unsubstituted  (cytosol)

386. myristoyl-lipoteichoic acid synthesis (n=24), linked, unsubstituted (rxn10290), EC 2.7.8.12
   24 CDPglycerol + Diglucosyl-1,2 dimyristoylglycerol -> 24 CMP + Myristoyllipoteichoic acid (n=24), linked, unsubstituted  (cytosol)

387. stearoyl-lipoteichoic acid synthesis (n=24), linked, unsubstituted (rxn10291), EC 2.7.8.12
   24 CDPglycerol + Diglucosyl-1,2 distearoylglycerol -> 24 CMP + Stearoyllipoteichoic acid (n=24), linked, unsubstituted  (cytosol)

388. isoheptadecanoyl-lipoteichoic acid synthesis (n=24), linked, unsubstituted (rxn10292), EC 2.7.8.12
   24 CDPglycerol + Diglucosyl-1,2 diisoheptadecanoylglycerol -> 24 CMP + Isoheptadecanoyllipoteichoic acid (n=24), linked, unsubstituted  (cytosol)

389. anteisoheptadecanoyl-lipoteichoic acid synthesis (n=24), linked, unsubstituted (rxn10293), EC 2.7.8.12
   24 CDPglycerol + Diglucosyl-1,2 dianteisoheptadecanoylglycerol -> 24 CMP + Anteisoheptadecanoyllipoteichoic acid (n=24), linked, unsubstituted  (cytosol)

390. isotetradecanoyl-lipoteichoic acid synthesis (n=24), linked, unsubstituted (rxn10294), EC 2.7.8.12
   24 CDPglycerol + Diglucosyl-1,2 diisotetradecanoylglycerol -> 24 CMP + Isotetradecanoyllipoteichoic acid (n=24), linked, unsubstituted  (cytosol)

391. isopentadecanoyl-lipoteichoic acid synthesis (n=24), linked, unsubstituted (rxn10295), EC 2.7.8.12
   24 CDPglycerol + Diglucosyl-1,2 diisopentadecanoylglycerol -> 24 CMP + Isopentadecanoyllipoteichoic acid (n=24), linked, unsubstituted  (cytosol)

392. anteisopentadecanoyl-lipoteichoic acid synthesis (n=24), linked, unsubstituted (rxn10296), EC 2.7.8.12
   24 CDPglycerol + Diglucosyl-1,2 dianteisopentadecanoylglycerol -> 24 CMP + Anteisopentadecanoyllipoteichoic acid (n=24), linked, unsubstituted  (cytosol)

393. isohexadecanoyl-lipoteichoic acid synthesis (n=24), linked, unsubstituted (rxn10297), EC 2.7.8.12
   24 CDPglycerol + Diglucosyl-1,2 diisohexadecanoylglycerol -> 24 CMP + Isohexadecanoyllipoteichoic acid (n=24), linked, unsubstituted  (cytosol)

394. fatty-acid--CoA ligase (Iso-C14:0) (rxn10404), EC 6.2.1.3
   ATP + CoA + H+ + fa1 -> PPi + AMP + Iso-C14:0 CoA  (cytosol)

395. fatty-acid--CoA ligase (anteiso-C15:0) (rxn10405), EC 6.2.1.3
   ATP + CoA + H+ + fa4 -> PPi + AMP + Anteiso-C15:0 CoA  (cytosol)

396. fatty-acid--CoA ligase (Iso-C15:0) (rxn10406), EC 6.2.1.3
   ATP + CoA + H+ + fa3 -> PPi + AMP + Iso-C15:0 CoA  (cytosol)

397. fatty-acid--CoA ligase (Iso-C16:0) (rxn10407), EC 6.2.1.3
   ATP + CoA + H+ + fa6 -> PPi + AMP + Iso-C16:0 CoA  (cytosol)

398. fatty-acid--CoA ligase (anteiso-C17:0) (rxn10408), EC 6.2.1.3
   ATP + CoA + H+ + fa12 -> PPi + AMP + Anteiso-C17:0 CoA  (cytosol)

399. fatty-acid--CoA ligase (Iso-C17:0) (rxn10409), EC 6.2.1.3
   ATP + CoA + H+ + fa11 -> PPi + AMP + Iso-C17:0 CoA  (cytosol)

400. S-Adenosyl-L-methionine:tRNA (guanine-N1-)-methyltransferase (rxn11548), EC 2.1.1.31
   S-Adenosyl-L-methionine + tRNA guanine -> S-Adenosyl-homocysteine + H+ + tRNA containing N1-methylguanine  (cytosol)

401. S-Adenosyl-L-methionine:tRNA (guanine-N7-)-methyltransferase (rxn11550), EC 2.1.1.33
   S-Adenosyl-L-methionine + tRNA guanine -> S-Adenosyl-homocysteine + tRNA containing N7-methylguanine  (cytosol)

402. S-Adenosyl-L-methionine:tRNA (guanosine-2'-O-)-methyltransferase (rxn11564), EC 2.1.1.34
   S-Adenosyl-L-methionine + tRNA guanine -> S-Adenosyl-homocysteine + H+ + tRNA containing 2'-O-methylguanosine  (cytosol)

403. rxn11599, EC 3.5.2.6
   H2O + Penicillin G -> H+ + Benzylpenicilloic acid  (cytosol)

404. 4-(phosphonooxy)threonine:NAD oxidoreductase (rxn11663), EC 1.1.1.262
   NAD + 4-(Phosphonooxy)-threonine <-> NADH + CO2 + 3-Amino-2-oxopropyl phosphate  (cytosol)

405. ferrochelatase (rxn12218)
   Fe2+ + Protoporphyrin <-> Heme + 2 H+  (cytosol)

406. adenine phosphoribosyltransferase (rxn12778), EC 2.4.2.7
   PPi + AICAR <-> PRPP + C04051  (cytosol)

407. 3-Hydroxybutyryl-CoA-hydratase (rxn13420)
   H2O + Crotonyl-CoA <-> 3-Hydroxybutyryl-CoA  (cytosol)

408. 3-Hydroxybutyryl-CoA-reductase (rxn13421)
   NAD + 3-Hydroxybutyryl-CoA <-> NADH + H+ + Acetoacetyl-CoA  (cytosol)

409. ferredoxin-NADP reductase (rxn13705), EC 1.18.1.2
   NADP + H+ + ferrodoxin (reduced form 4:2) <-> NADPH + ferrodoxin (oxidized form 4:2)  (cytosol)

410. NADH dehydrogenase (methylmenaquinone7 & no proton) (rxn13728), EC 1.6.99.3
   NADH + H+ + methylmenaquinone 7 -> NAD + methymenaquinol 7  (cytosol)

411. proline oxidase (rxn13741), EC 1.5.1.2
   L-Proline + Ubiquinone-8 -> H+ + 1-Pyrroline-5-carboxylate + Ubiquinol-8  (cytosol)

412. Spermidine dehydrogenase (rxn13906)
   4-Aminobutanal + 1,3-Propanediamine + FADH2 -> H2O + FAD + Spermidine  (cytosol)

413. Peptidoglycan subunit synthesis (rxn13936)
   2 Undecaprenyl-diphospho-N-acetylmuramoyl--N-acetylglucosamine-L-ala-D-glu-meso-2-6-diaminopimeloyl-D-ala-D-ala -> 2 H+ + 2 Bactoprenyl diphosphate + two linked disacharide pentapeptide murein units (uncrosslinked, middle of chain)  (cytosol)

414. [enzyme]-S-sulfanylcysteine:tRNA-uridine sulfurtransferase(ATP-hydrolysing) (rxn14132), EC 2.8.1.4
   ATP + tRNA uridine + C15812 <-> PPi + AMP + C15811 + tRNA containing s2U  (cytosol)

415. cyclic bis(3->5')diguanylate 3-guanylylhydrolase (rxn14146), EC 3.1.4.52
   H2O + cdiGMP <-> 5'-Phosphoguanylyl(3'->5')guanosine  (cytosol)

416. D-gluconate:NADP+ 2-oxidoreductase (rxn14160), EC 1.1.1.215
   NADPH + H+ + 2-Keto-D-gluconic acid -> NADP + GLCN  (cytosol)

417. ATP:[protein]-L-tyrosine O-phosphotransferase (receptor-type) (rxn06181), EC 2.7.10.1, 2.7.10.2, 2.7.12.1, 2.7.12.2
   ATP + Protein tyrosine -> ADP + Protein tyrosine phosphate  (cytosol)

418. Protein-tyrosine-phosphate phosphohydrolase (rxn06182), EC 3.1.3.48
   H2O + Protein tyrosine phosphate -> Phosphate + H+ + Protein tyrosine  (cytosol)

419. Alditol:NAD+ 1-oxidoreductase (rxn06252), EC 1.1.1.21
   NADH + H+ + Aldose -> NAD + Alditol  (cytosol)

420. Alditol:NADP+ 1-oxidoreductase (rxn06253), EC 1.1.1.21
   NADP + Alditol <-> NADPH + H+ + Aldose  (cytosol)